Streptomycin biosynthesis in Fusobacterium varium
Subsystem of 856.21 (emmamglass/Bacterial_Pathogens_GENRE_Database), a genome-scale metabolic model of Fusobacterium varium. It holds 6 reactions and 24 genes.
The model file names no subsystems; reactions are grouped by the subsystem or pathway that their identifiers have in BiGG, VMH, KEGG or MetaCyc, so a group may be only a fragment of its pathway.
Identifiers like ful:C4N20_09075 are KEGG genes, often of other species, which seem to stand in for this genome's matching genes.

reaction | equation | compartment | EC | gene rule | PMID
Hexokinase | ATP + D-Glucose ⇌ D-glucose-6-phosphate + ADP + H+ | cytosol | 2.7.1.1, 2.7.1.2 | ful:C4N20_09075 or brh:RBRH_01407 or prd:F7984_12310 or bmj:BMULJ_00800 or tit:Thit_0984 or pmo:Pmob_0855 or fva:FV113G1_33290 or myl:C3E77_01360 or mum:FCL38_14945 or vil:CFK37_10350 or ful:C4N20_05235 or sale:EPH95_08365 or masw:AM586_23275 or bhp:BHAMNSH16_02180 | -
Dttp:Alpha-D-Glucose-1-Phosphate Thymidylyltransferase | Glucose-1-phosphate + TTP ⇌ dTDPglucose + PPi | cytosol | 2.7.7.24 | fva:FV113G1_07710 or fva:FV113G1_09670 | -
Dtdp-Glucose 4,6-Dehydratase | dTDPglucose → H2O + dTDP-4-oxo-6-deoxy-D-glucose | cytosol | 4.2.1.46 | fne:FSDG_00159 or fva:FV113G1_07490 or ful:C4N20_02570 | -
dTDP-4-dehydro-6-deoxy-D-glucose 3,5-epimerase | dTDP-4-oxo-6-deoxy-D-glucose ⇌ dTDP-4-oxo-L-rhamnose | cytosol | 5.1.3.13 | fva:FV113G1_09680 or sti:Sthe_0980 | -
Dtdp-4-Dehydrorhamnose Reductase | dTDP-4-oxo-L-rhamnose + NADPH + H+ ⇌ dTDP-rhamnose + NADP | cytosol | 1.1.1.133 | fnu:FN1685 or str:Sterm_2402 | -
myo-Inositol:NAD+ 2-oxidoreductase | L-Inositol + NAD ⇌ 2-Inosose + NADH + H+ | cytosol | 1.1.1.18 | mas:Mahau_2741 | -

Genes: ful:C4N20_09075, brh:RBRH_01407, prd:F7984_12310, bmj:BMULJ_00800, tit:Thit_0984, pmo:Pmob_0855, fva:FV113G1_33290, myl:C3E77_01360, mum:FCL38_14945, vil:CFK37_10350, ful:C4N20_05235, sale:EPH95_08365, masw:AM586_23275, bhp:BHAMNSH16_02180, fva:FV113G1_07710, fva:FV113G1_09670, mas:Mahau_2741, fnu:FN1685, str:Sterm_2402, fva:FV113G1_09680, sti:Sthe_0980, fne:FSDG_00159, fva:FV113G1_07490, ful:C4N20_02570